One subsystem of SRR9274971.asm1 (Gibbons-Lab/2021_microbiome_course_data), a genome-scale metabolic model of an organism or community that the file does not name: 414 reactions and 345 genes (part 3 of 3).
The model file names no subsystems; reactions are grouped by the subsystem or pathway that their identifiers have in BiGG, VMH, KEGG or MetaCyc, so a group may be only a fragment of its pathway.

276. Phosphatidylglycerophosphate transport via ABC system (n-C16:0, periplasm)
   ATP [cytosol] + H2O [cytosol] + Phosphatidylglycerophosphate (dihexadecanoyl, n-C16:0) [cytosol] → ADP [cytosol] + H+ [cytosol] + Phosphatidylglycerophosphate (dihexadecanoyl, n-C16:0) [periplasm] + Phosphate [cytosol]
   Genes: k141_363_2

277. Phosphatidylglycerophosphate transport via ABC system (n-C16:1, periplasm)
   ATP [cytosol] + H2O [cytosol] + Phosphatidylglycerophosphate (dihexadec-9-enoyl, n-C16:1) [cytosol] → ADP [cytosol] + H+ [cytosol] + Phosphatidylglycerophosphate (dihexadec-9-enoyl, n-C16:1) [periplasm] + Phosphate [cytosol]
   Genes: k141_363_2

278. Phosphatidylglycerophosphate transport via ABC system (n-C18:0, periplasm)
   ATP [cytosol] + H2O [cytosol] + Phosphatidylglycerophosphate (dioctadecanoyl, n-C18:0) [cytosol] → ADP [cytosol] + H+ [cytosol] + Phosphatidylglycerophosphate (dioctadecanoyl, n-C18:0) [periplasm] + Phosphate [cytosol]
   Genes: k141_363_2

279. Phosphatidylglycerophosphate transport via ABC system (n-C18:1, periplasm)
   ATP [cytosol] + H2O [cytosol] + Phosphatidylglycerophosphate (dioctadec-11-enoyl, n-C18:1) [cytosol] → ADP [cytosol] + H+ [cytosol] + Phosphatidylglycerophosphate (dioctadec-11-enoyl, n-C18:1) [periplasm] + Phosphate [cytosol]
   Genes: k141_363_2

280. Phosphate transport in via three Na+ symporter (periplasm)
   3 Sodium [periplasm] + Phosphate [periplasm] → 3 Sodium [cytosol] + Phosphate [cytosol]
   Genes: k141_1035_10

281. Pantothenate sodium symporter (periplasm)
   Sodium [periplasm] + (R)-Pantothenate [periplasm] → Sodium [cytosol] + (R)-Pantothenate [cytosol]
   Genes: k141_463_9

282. Propanal transport via channel (periplasm)
   Propanal [cytosol] ⇌ Propanal [periplasm]

283. H+/Propionate symporter (periplasm)
   H+ [periplasm] + Propionate (n-C3:0) [periplasm] → H+ [cytosol] + Propionate (n-C3:0) [cytosol]
   Genes: k141_109_2

284. Na+/Propionate symporter (periplasm)
   Sodium [periplasm] + Propionate (n-C3:0) [periplasm] → Sodium [cytosol] + Propionate (n-C3:0) [cytosol]
   Genes: k141_109_2 or k141_616_1

285. 3-phenylpropionate transport via proton symport, reversible (periplasm)
   H+ [periplasm] + Phenylpropanoate [periplasm] → H+ [cytosol] + Phenylpropanoate [cytosol]
   Genes: k141_551_1

286. L-Prolinylglycine (Pro-Gly) transport via ABC system (periplasm)
   ATP [cytosol] + H2O [cytosol] + L-Prolinylglycine [periplasm] → ADP [cytosol] + H+ [cytosol] + Phosphate [cytosol] + L-Prolinylglycine [cytosol]
   Genes: k141_340_2 and k141_340_3 and k141_340_4 and k141_340_5 and k141_340_6

287. L-proline transport via ABC system (periplasm)
   ATP [cytosol] + H2O [cytosol] + L-Proline [periplasm] → ADP [cytosol] + H+ [cytosol] + Phosphate [cytosol] + L-Proline [cytosol]
   Genes: k141_324_1 or (k141_428_8 and k141_428_9) or (k141_324_1 and k141_324_2 and k141_324_3) or (k141_171_1 and k141_171_2 and k141_171_3 and k141_171_4) or (k141_1068_192 and k141_1068_193 and k141_1068_513 and k141_1068_514 and k141_799_9)

288. L-proline reversible transport via proton symport (periplasm)
   H+ [periplasm] + L-Proline [periplasm] → H+ [cytosol] + L-Proline [cytosol]
   Genes: k141_1019_12 or k141_884_6

289. Na+/Proline-L symporter (periplasm)
   Sodium [periplasm] + L-Proline [periplasm] → Sodium [cytosol] + L-Proline [cytosol]
   Genes: k141_616_1

290. Psicoselysine transport via proton symport (periplasm)
   H+ [periplasm] + Psicoselysine [periplasm] → H+ [cytosol] + Psicoselysine [cytosol]
   Genes: k141_1068_144

291. Pseudouridine transport via permease
   Pseudouridine [periplasm] → Pseudouridine [cytosol]
   Genes: k141_992_3

292. Putrescine transport via ABC system (periplasm), EC 3.6.3.31
   ATP [cytosol] + H2O [cytosol] + Putrescine [periplasm] → ADP [cytosol] + H+ [cytosol] + Phosphate [cytosol] + Putrescine [cytosol]
   Genes: k141_861_4 or (k141_1106_6 and k141_777_2) or (k141_861_4 and k141_861_5) or (k141_861_2 and k141_861_4 and k141_861_5) or (k141_1106_4 and k141_1106_5 and k141_1106_6 and k141_1106_7) or (k141_777_2 and k141_777_3 and k141_777_4 and k141_777_5) or (k141_861_2 and k141_861_3 and k141_861_4 and k141_861_5)

293. Putrescine/ornithine antiporter (periplasm)
   Ornithine [cytosol] + Putrescine [periplasm] ⇌ Ornithine [periplasm] + Putrescine [cytosol]
   Genes: k141_1034_1

294. Arginine/ornithine antiporter (periplasm)
   L-Arginine [periplasm] + Ornithine [cytosol] ⇌ L-Arginine [cytosol] + Ornithine [periplasm]
   Genes: k141_30_5

295. Arginine/agmatine antiport (periplasm)
   Agmatine [cytosol] + L-Arginine [periplasm] ⇌ Agmatine [periplasm] + L-Arginine [cytosol]
   Genes: k141_1019_17

296. L-arginine transport out via proton antiport (cytoplasm to periplasm)
   L-Arginine [cytosol] + H+ [periplasm] → L-Arginine [periplasm] + H+ [cytosol]
   Genes: k141_86_4

297. L-arginine transport via ABC system (periplasm), EC 3.6.3.21
   L-Arginine [periplasm] + ATP [cytosol] + H2O [cytosol] → ADP [cytosol] + L-Arginine [cytosol] + H+ [cytosol] + Phosphate [cytosol]
   Genes: (k141_1068_57 and k141_171_1) or (k141_473_1 and k141_559_1 and k141_559_2) or (k141_171_1 and k141_171_2 and k141_171_3 and k141_171_4) or (k141_446_11 and k141_798_2 and k141_798_3 and k141_798_4) or (k141_473_1 and k141_473_3 and k141_559_1 and k141_559_2)

298. L lysine transport in via proton symport  periplasm
   L-Arginine [periplasm] + H+ [periplasm] → L-Arginine [cytosol] + H+ [cytosol]
   Genes: k141_912_26

299. Ornithine transport via ABC system (periplasm), EC 3.6.3.21
   ATP [cytosol] + H2O [cytosol] + Ornithine [periplasm] → ADP [cytosol] + H+ [cytosol] + Ornithine [cytosol] + Phosphate [cytosol]
   Genes: (k141_473_1 and k141_559_1 and k141_559_2) or (k141_473_1 and k141_473_3 and k141_559_1 and k141_559_2) or (k141_559_1 and k141_559_2 and k141_798_2 and k141_798_4)

300. Putrescine transport in via proton symport
   H+ [periplasm] + Putrescine [periplasm] → H+ [cytosol] + Putrescine [cytosol]
   Genes: k141_1034_1 or k141_396_3

301. Pyridoxamine import
   Pyridoxamine [periplasm] → Pyridoxamine [cytosol]

302. Pyridoxine import
   Pyridoxine [periplasm] → Pyridoxine [cytosol]

303. Pyridoxal import
   Pyridoxal [periplasm] → Pyridoxal [cytosol]

304. Pyruvate reversible transport via proton symport (periplasm)
   H+ [periplasm] + Pyruvate [periplasm] → H+ [cytosol] + Pyruvate [cytosol]
   Genes: k141_109_2

305. Pyruvate transport via sodium symport
   Sodium [periplasm] + Pyruvate [periplasm] → Sodium [cytosol] + Pyruvate [cytosol]
   Genes: k141_109_2

306. P methyltoluene passive diffusion
   P-methyltoluene [periplasm] → P-methyltoluene [cytosol]

307. Quinateproton symport transport
   H+ [periplasm] + Quinate [periplasm] → H+ [cytosol] + Quinate [cytosol]
   Genes: k141_635_13

308. D-ribose transport via ABC system (periplasm), EC 3.6.3.17
   ATP [cytosol] + H2O [cytosol] + D-Ribose [periplasm] → ADP [cytosol] + H+ [cytosol] + Phosphate [cytosol] + D-Ribose [cytosol]
   Genes: k141_408_4 or (k141_196_2 and k141_84_5 and k141_84_6) or (k141_208_11 and k141_208_12 and k141_208_13) or (k141_385_6 and k141_385_7 and k141_385_8) or (k141_385_6 and k141_385_8 and k141_385_9) or (k141_84_6 and k141_84_7 and k141_84_8) or (k141_385_6 and k141_385_7 and k141_385_8 and k141_385_9) or (k141_84_5 and k141_84_6 and k141_84_7 and k141_84_8)

309. L-rhamnose transport via proton symport (periplasm)
   H+ [periplasm] + L-Rhamnose [periplasm] → H+ [cytosol] + L-Rhamnose [cytosol]
   Genes: k141_488_8

310. Salmochelin S4 transport via ABC system periplasm
   ATP [cytosol] + H2O [cytosol] + Salmochelin-S4 [cytosol] → ADP [cytosol] + H+ [cytosol] + Phosphate [cytosol] + Salmochelin-S4 [periplasm]
   Genes: k141_828_14

311. Salmochelin SX facilitated transport periplasm
   Salmochelin-SX [periplasm] ⇌ Salmochelin-SX [cytosol]

312. Shikimate transport in via proton symport (periplasm)
   H+ [periplasm] + Shikimate [periplasm] → H+ [cytosol] + Shikimate [cytosol]
   Genes: k141_31_4 or k141_622_9 or k141_635_13

313. Sulfite transport via ABC system (periplasm)
   ATP [cytosol] + H2O [cytosol] + Sulfite [periplasm] → ADP [cytosol] + H+ [cytosol] + Phosphate [cytosol] + Sulfite [cytosol]
   Genes: k141_178_49 and k141_644_2 and k141_644_3 and k141_83_1

314. Sulfate transport via sodium symport
   Sodium [periplasm] + Sulfate [periplasm] → Sodium [cytosol] + Sulfate [cytosol]
   Genes: k141_173_6

315. Sulfoacetate transport via ABC system (periplasm)
   ATP [cytosol] + H2O [cytosol] + Sulfoacetate [periplasm] → ADP [cytosol] + H+ [cytosol] + Phosphate [cytosol] + Sulfoacetate [cytosol]
   Genes: k141_352_4 or k141_497_13 or (k141_352_4 and k141_352_7) or (k141_497_12 and k141_497_13) or (k141_352_4 and k141_352_6 and k141_352_7) or (k141_497_12 and k141_497_13 and k141_497_14)

316. D-tartrate transport via proton symport (3 H) (periplasm)
   3 H+ [periplasm] + D-tartrate [periplasm] → 3 H+ [cytosol] + D-tartrate [cytosol]
   Genes: k141_966_54

317. Taurine transport via ABC system (periplasm), EC 3.6.3.36
   ATP [cytosol] + H2O [cytosol] + Taurine [periplasm] → ADP [cytosol] + H+ [cytosol] + Phosphate [cytosol] + Taurine [cytosol]
   Genes: k141_497_13 or (k141_497_12 and k141_497_13) or (k141_352_4 and k141_352_6 and k141_352_7) or (k141_497_12 and k141_497_13 and k141_497_14)

318. Thiocyanate transport via diffusion  periplasm to periplasm
   Thiocyanate [periplasm] ⇌ Thiocyanate [cytosol]
   Genes: none (spontaneous)

319. Thymidine transport in via proton symport (periplasm)
   H+ [periplasm] + Thymidine [periplasm] → H+ [cytosol] + Thymidine [cytosol]
   Genes: k141_625_1 or k141_878_17

320. Thiamine transport via ABC system (periplasm)
   ATP [cytosol] + H2O [cytosol] + Thiamin [periplasm] → ADP [cytosol] + H+ [cytosol] + Phosphate [cytosol] + Thiamin [cytosol]
   Genes: k141_388_1 and k141_388_2 and k141_388_3

321. Thymine transport out via proton antiport  periplasm
   H+ [periplasm] + Thymine [periplasm] → H+ [cytosol] + Thymine [cytosol]
   Genes: k141_58_24

322. Trinitrotoluene transport via diffusion  periplasm to cytosol  irreversible
   2 4 6 Trinitrotoluene [periplasm] → 2 4 6 Trinitrotoluene [cytosol]

323. Tetracycline transport
   H+ [periplasm] + Tetracycline [periplasm] → H+ [cytosol] + Tetracycline [cytosol]

324. Uric acid transporter
   H+ [periplasm] + Urate [periplasm] → H+ [cytosol] + Urate [cytosol]
   Genes: k141_252_6

325. Uracil transport in via proton symport (periplasm)
   H+ [periplasm] + Uracil [periplasm] → H+ [cytosol] + Uracil [cytosol]
   Genes: k141_211_12 or k141_680_198

326. Urea transport via facilitate diffusion (periplasm)
   Urea [periplasm] ⇌ Urea [cytosol]
   Genes: k141_178_39

327. Uridine transport in via proton symport (periplasm)
   H+ [periplasm] + Uridine [periplasm] → H+ [cytosol] + Uridine [cytosol]
   Genes: k141_625_1 or k141_878_17

328. Xanthine transport in via proton symport (periplasm)
   H+ [periplasm] + Xanthine [periplasm] → H+ [cytosol] + Xanthine [cytosol]
   Genes: k141_211_12 or k141_252_6 or k141_680_198

329. Xanthosine transport via proton symport (periplasm)
   H+ [periplasm] + Xanthosine [periplasm] → H+ [cytosol] + Xanthosine [cytosol]
   Genes: k141_889_2

330. L-xylulose transport in via proton symport (periplasm)
   H+ [periplasm] + L-Xylulose [periplasm] → H+ [cytosol] + L-Xylulose [cytosol]
   Genes: k141_318_10 and k141_318_11 and k141_318_12

331. D-xylose transport via ABC system (periplasm)
   ATP [cytosol] + H2O [cytosol] + D-Xylose [periplasm] → ADP [cytosol] + H+ [cytosol] + Phosphate [cytosol] + D-Xylose [cytosol]
   Genes: k141_557_3 and k141_658_3 and k141_84_7

332. D-xylose transport in via proton symport (periplasm)
   H+ [periplasm] + D-Xylose [periplasm] → H+ [cytosol] + D-Xylose [cytosol]
   Genes: k141_400_4 or k141_828_16

333. 4-hydroxybenzoate transport out via antiporter
   4-Hydroxybenzoate [cytosol] + H+ [periplasm] → 4-Hydroxybenzoate [periplasm] + H+ [cytosol]
   Genes: k141_463_33 and k141_463_34

334. UHBZ1t LPAREN pp RPAREN
   4-Hydroxybenzoate [periplasm] + H+ [periplasm] → 4-Hydroxybenzoate [cytosol] + H+ [cytosol]
   Genes: k141_274_8

335. Autoinducer-2 ABC transporter
   ATP [cytosol] + H2O [cytosol] + (2R,4S)-2-methyl-2,3,3,4-tetrahydroxytetrahydrofuran [periplasm] → ADP [cytosol] + H+ [cytosol] + (2R,4S)-2-methyl-2,3,3,4-tetrahydroxytetrahydrofuran [cytosol] + Phosphate [cytosol]
   Genes: k141_285_2 and k141_285_3 and k141_402_4 and k141_402_5

336. Quorum signal AI-2 exporter
   (2R,4S)-2-methyl-2,3,3,4-tetrahydroxytetrahydrofuran [cytosol] → (2R,4S)-2-methyl-2,3,3,4-tetrahydroxytetrahydrofuran [periplasm]
   Genes: k141_395_6

337. L-alanine transport via ABC system (periplasm)
   L-Alanine [periplasm] + ATP [cytosol] + H2O [cytosol] → ADP [cytosol] + L-Alanine [cytosol] + H+ [cytosol] + Phosphate [cytosol]
   Genes: (k141_1068_192 and k141_1068_193 and k141_1068_513 and k141_1068_514 and k141_799_9) or (k141_799_10 and k141_799_11 and k141_799_5 and k141_799_8 and k141_799_9) or (k141_799_10 and k141_799_11 and k141_799_7 and k141_799_8 and k141_799_9)

338. L-alanine export via facilited diffusion
   L-Alanine [cytosol] → L-Alanine [periplasm]
   Genes: k141_560_9

339. L-alanine transport in via proton symport (periplasm)
   L-Alanine [periplasm] + H+ [periplasm] → L-Alanine [cytosol] + H+ [cytosol]
   Genes: k141_669_25 or k141_830_13 or k141_966_46

340. L-alanine transport in via sodium symport (periplasm)
   L-Alanine [periplasm] + Sodium [periplasm] → L-Alanine [cytosol] + Sodium [cytosol]
   Genes: k141_329_6

341. L-arabinose transport via ABC system (periplasm), EC 3.6.3.17
   L-Arabinose [periplasm] + ATP [cytosol] + H2O [cytosol] → ADP [cytosol] + L-Arabinose [cytosol] + H+ [cytosol] + Phosphate [cytosol]
   Genes: k141_280_2 and k141_280_3 and k141_694_1

342. L-arabinose transport via proton antiport (periplasm)
   L-Arabinose [cytosol] + H+ [periplasm] → L-Arabinose [periplasm] + H+ [cytosol]
   Genes: k141_783_22

343. L-arabinose transport via proton symport (periplasm)
   L-Arabinose [periplasm] + H+ [periplasm] → L-Arabinose [cytosol] + H+ [cytosol]
   Genes: k141_334_4

344. Lysine/Cadaverine antiporter (periplasm)
   1,5-Diaminopentane [cytosol] + H+ [periplasm] + L-Lysine [periplasm] → 1,5-Diaminopentane [periplasm] + H+ [cytosol] + L-Lysine [cytosol]
   Genes: k141_966_44

345. L-lysine transport out via proton antiport (cytoplasm to periplasm)
   H+ [periplasm] + L-Lysine [cytosol] → H+ [cytosol] + L-Lysine [periplasm]
   Genes: k141_305_2 or k141_86_4

346. L-lysine transport via ABC system (periplasm), EC 3.6.3.21
   ATP [cytosol] + H2O [cytosol] + L-Lysine [periplasm] → ADP [cytosol] + H+ [cytosol] + L-Lysine [cytosol] + Phosphate [cytosol]
   Genes: (k141_1068_57 and k141_171_1) or (k141_473_1 and k141_559_1 and k141_559_2) or (k141_1072_12 and k141_171_1 and k141_473_1 and k141_473_3) or (k141_473_1 and k141_473_3 and k141_559_1 and k141_559_2) or (k141_559_1 and k141_559_2 and k141_798_2 and k141_798_4)

347. L-lysine transport in via proton symport (periplasm)
   H+ [periplasm] + L-Lysine [periplasm] → H+ [cytosol] + L-Lysine [cytosol]
   Genes: k141_604_7

348. Cadmium (Cd+2) transport out via proton antiport (periplasm)
   Cadmium [cytosol] + H+ [periplasm] + Potassium [periplasm] → Cadmium [periplasm] + H+ [cytosol] + Potassium [cytosol]
   Genes: k141_523_7 or k141_735_17 or (k141_178_51 and k141_523_7)

349. Ammonium transport out via K+ antiport (periplasm)
   Potassium [cytosol] + Ammonium [periplasm] → Potassium [periplasm] + Ammonium [cytosol]
   Genes: k141_304_136

350. Cobalt transport out via proton antiporter (periplasm)
   Co2+ [cytosol] + H+ [periplasm] + Potassium [periplasm] → Co2+ [periplasm] + H+ [cytosol] + Potassium [cytosol]
   Genes: k141_523_7 or k141_735_17 or (k141_178_51 and k141_523_7)

351. Iron(II) transport out via antiport (periplasm)
   Fe2+ [cytosol] + H+ [periplasm] + Potassium [periplasm] → Fe2+ [periplasm] + H+ [cytosol] + Potassium [cytosol]
   Genes: k141_523_7 or (k141_178_51 and k141_523_7)

352. Iron (II) transport via ABC system (GTP) (periplasm)
   Fe2+ [periplasm] + GTP [cytosol] + H2O [cytosol] → Fe2+ [cytosol] + GDP [cytosol] + H+ [cytosol] + Phosphate [cytosol]
   Genes: k141_1068_694 or k141_928_4

353. H+/K+ gastric/non-gastric P-ATPase and ABC ATPase (periplasm), EC 3.6.3.10, 3.6.3.12
   ATP [cytosol] + H2O [cytosol] + Potassium [periplasm] → ADP [cytosol] + H+ [periplasm] + Potassium [cytosol] + Phosphate [cytosol]
   Genes: k141_1034_6 and k141_1034_7 and k141_292_1

354. Nickel transport out via antiport (periplasm)
   H+ [periplasm] + Potassium [periplasm] + Nickel [cytosol] → H+ [cytosol] + Potassium [cytosol] + Nickel [periplasm]
   Genes: k141_523_7 or k141_735_17 or (k141_178_51 and k141_523_7)

355. Zinc transport out via antiport (periplasm)
   H+ [periplasm] + Potassium [periplasm] + Zinc [cytosol] → H+ [cytosol] + Potassium [cytosol] + Zinc [periplasm]
   Genes: k141_523_7 or k141_735_17 or (k141_178_51 and k141_523_7)

356. D-carnitine transport via ABC system (periplasm)
   ATP [cytosol] + D-Carnitine [periplasm] + H2O [cytosol] → ADP [cytosol] + D-Carnitine [cytosol] + H+ [cytosol] + Phosphate [cytosol]
   Genes: k141_324_1 and k141_324_2 and k141_324_3

357. L-carnitine/D-carnitine antiporter (periplasm)
   D-Carnitine [cytosol] + L-Carnitine [periplasm] → D-Carnitine [periplasm] + L-Carnitine [cytosol]
   Genes: k141_526_4

358. D-carnitine outward transport (H+ antiport)
   D-Carnitine [periplasm] + H+ [periplasm] → D-Carnitine [cytosol] + H+ [cytosol]
   Genes: k141_1019_12

359. Chromate transport via ABC system (periplasm)
   ATP [cytosol] + Chromate [periplasm] + H2O [cytosol] → ADP [cytosol] + Chromate [cytosol] + H+ [cytosol] + Phosphate [cytosol]
   Genes: k141_178_49 and k141_644_2 and k141_644_3 and k141_83_1

360. Chromate transport out via proton antiport (cytoplasm to periplasm)
   Chromate [cytosol] + H+ [periplasm] → Chromate [periplasm] + H+ [cytosol]

361. L cystine uptake via ABC system periplasm, EC 3.6.3.21
   ATP [cytosol] + L Cystine [periplasm] + H2O [cytosol] → ADP [cytosol] + L Cystine [cytosol] + H+ [cytosol] + Phosphate [cytosol]

362. Cystine efflux transport
   L Cystine [cytosol] → L Cystine [periplasm]
   Genes: k141_178_19

363. L-cysteine export via ABC system (cytoplasm to periplasm), EC 3.6.3.21
   ATP [cytosol] + L-Cysteine [cytosol] + H2O [cytosol] → ADP [cytosol] + L-Cysteine [periplasm] + H+ [cytosol] + Phosphate [cytosol]
   Genes: k141_1006_1 and k141_1006_2

364. L-cysteine uptake via ABC system (periplasm), EC 3.6.3.21
   ATP [cytosol] + L-Cysteine [periplasm] + H2O [cytosol] → ADP [cytosol] + L-Cysteine [cytosol] + H+ [cytosol] + Phosphate [cytosol]
   Genes: k141_1072_10 and k141_1072_12 and k141_1072_13

365. L-cysteine export via facilitated transport
   L-Cysteine [cytosol] → L-Cysteine [periplasm]
   Genes: k141_161_4 or k141_783_11

366. D-arabinose transport via ABC system (periplasm)
   D Arabinose [periplasm] + ATP [cytosol] + H2O [cytosol] → ADP [cytosol] + D Arabinose [cytosol] + H+ [cytosol] + Phosphate [cytosol]
   Genes: k141_280_2 and k141_280_3 and k141_694_1

367. D-arabinose transport via proton antiport (periplasm)
   D Arabinose [cytosol] + H+ [periplasm] → D Arabinose [periplasm] + H+ [cytosol]
   Genes: k141_783_22

368. D-arabinose transport via proton symport (periplasm)
   D Arabinose [periplasm] + H+ [periplasm] → D Arabinose [cytosol] + H+ [cytosol]
   Genes: k141_334_4

369. Formate transport via proton symport (uptake only, periplasm)
   Formate [periplasm] + H+ [periplasm] → Formate [cytosol] + H+ [cytosol]
   Genes: k141_348_6 or k141_459_5 or k141_546_4

370. Formate transport via diffusion (cytoplasm to periplasm)
   Formate [cytosol] → Formate [periplasm]
   Genes: k141_348_6 or k141_459_5

371. Oxalate:Formate antiporter (periplasm)
   Formate [cytosol] + Oxalate [periplasm] ⇌ Formate [periplasm] + Oxalate [cytosol]
   Genes: k141_340_8

372. Glycine transport in via proton symport (periplasm)
   Glycine [periplasm] + H+ [periplasm] → Glycine [cytosol] + H+ [cytosol]
   Genes: k141_145_2 or k141_526_4 or k141_669_25 or k141_830_13

373. Glycine transport via facillitated diffusion
   Glycine [cytosol] ⇌ Glycine [periplasm]
   Genes: k141_178_39

374. Glycine transport in via sodium symport (periplasm)
   Glycine [periplasm] + Sodium [periplasm] → Glycine [cytosol] + Sodium [cytosol]
   Genes: k141_329_6

375. Guanosine transport in via proton symport (periplasm)
   Guanosine [periplasm] + H+ [periplasm] → Guanosine [cytosol] + H+ [cytosol]
   Genes: k141_878_17

376. Guanosine transport out via proton antiport (periplasm)
   Guanosine [cytosol] + H+ [periplasm] → Guanosine [periplasm] + H+ [cytosol]
   Genes: k141_438_1

377. Glutathione export via ABC system (cytoplasm to periplasm)
   ATP [cytosol] + Reduced glutathione [cytosol] + H2O [cytosol] → ADP [cytosol] + Reduced glutathione [periplasm] + H+ [cytosol] + Phosphate [cytosol]
   Genes: k141_958_6 or (k141_1006_1 and k141_1006_2)

378. Reduced glutathione via ABC system (periplasm)
   ATP [cytosol] + Reduced glutathione [periplasm] + H2O [cytosol] → ADP [cytosol] + Reduced glutathione [cytosol] + H+ [cytosol] + Phosphate [cytosol]
   Genes: (k141_1027_1 and k141_1027_2 and k141_1027_3 and k141_323_1) or (k141_1027_2 and k141_1027_3 and k141_174_9 and k141_323_1)

379. L-isoleucine transport via ABC system (periplasm)
   ATP [cytosol] + H2O [cytosol] + L-Isoleucine [periplasm] → ADP [cytosol] + H+ [cytosol] + L-Isoleucine [cytosol] + Phosphate [cytosol]
   Genes: (k141_171_1 and k141_171_2 and k141_171_3 and k141_171_4) or (k141_1068_189 and k141_1068_192 and k141_1068_512 and k141_799_10 and k141_799_5) or (k141_799_10 and k141_799_11 and k141_799_5 and k141_799_8 and k141_799_9) or (k141_799_10 and k141_799_11 and k141_799_7 and k141_799_8 and k141_799_9)

380. L-isoleucine transport out via proton antiport (periplasm)
   H+ [periplasm] + L-Isoleucine [cytosol] → H+ [cytosol] + L-Isoleucine [periplasm]
   Genes: k141_966_36

381. L-isoleucine reversible transport via proton symport (periplasm)
   H+ [periplasm] + L-Isoleucine [periplasm] → H+ [cytosol] + L-Isoleucine [cytosol]
   Genes: k141_884_7

382. Inosine transport in via proton symport (periplasm)
   H+ [periplasm] + Inosine [periplasm] → H+ [cytosol] + Inosine [cytosol]
   Genes: k141_625_1 or k141_878_17 or k141_889_2

383. Inosine transport out via proton antiport (perisplasm)
   H+ [periplasm] + Inosine [cytosol] → H+ [cytosol] + Inosine [periplasm]
   Genes: k141_438_1

384. Lactose transport via proton aniport (periplasm)
   H+ [periplasm] + Lactose [cytosol] → H+ [cytosol] + Lactose [periplasm]
   Genes: k141_400_2 or k141_783_22

385. Lactose transport via proton symport (periplasm)
   H+ [periplasm] + Lactose [periplasm] → H+ [cytosol] + Lactose [cytosol]
   Genes: k141_1070_2

386. L-leucine transport via ABC system (periplasm)
   ATP [cytosol] + H2O [cytosol] + L-Leucine [periplasm] → ADP [cytosol] + H+ [cytosol] + L-Leucine [cytosol] + Phosphate [cytosol]
   Genes: (k141_171_1 and k141_171_2 and k141_171_3 and k141_171_4) or (k141_799_10 and k141_799_11 and k141_799_8 and k141_799_9) or (k141_1068_189 and k141_1068_192 and k141_1068_512 and k141_799_10 and k141_799_5) or (k141_1068_192 and k141_1068_193 and k141_1068_513 and k141_1068_514 and k141_799_9) or (k141_799_10 and k141_799_11 and k141_799_5 and k141_799_8 and k141_799_9) or (k141_799_10 and k141_799_11 and k141_799_7 and k141_799_8 and k141_799_9)

387. L-leucine transport out via proton antiport (periplasm)
   H+ [periplasm] + L-Leucine [cytosol] → H+ [cytosol] + L-Leucine [periplasm]
   Genes: k141_620_3 or k141_966_36

388. L-leucine reversible transport via proton symport (periplasm)
   H+ [periplasm] + L-Leucine [periplasm] → H+ [cytosol] + L-Leucine [cytosol]
   Genes: k141_884_7

389. Melibiose transport in via symport (periplasm)
   H+ [periplasm] + Melibiose [periplasm] → H+ [cytosol] + Melibiose [cytosol]
   Genes: k141_1070_2 or k141_400_4 or k141_711_2

390. Melibiose transport in via antiport (periplasm)
   H+ [periplasm] + Melibiose [cytosol] → H+ [cytosol] + Melibiose [periplasm]
   Genes: k141_783_22

391. L-methionine transport via ABC system (periplasm)
   ATP [cytosol] + H2O [cytosol] + L-Methionine [periplasm] → ADP [cytosol] + H+ [cytosol] + L-Methionine [cytosol] + Phosphate [cytosol]
   Genes: (k141_375_2 and k141_6_120) or (k141_375_2 and k141_6_118 and k141_6_120) or (k141_375_2 and k141_6_120 and k141_849_2) or (k141_171_1 and k141_171_2 and k141_171_3 and k141_171_4)

392. L-methionine tranport out via proton antiport (periplasm)
   H+ [periplasm] + L-Methionine [cytosol] → H+ [cytosol] + L-Methionine [periplasm]
   Genes: k141_620_3 or k141_966_36

393. Manganese transport in via permease (no H+)
   Manganese [cytosol] → Manganese [periplasm]
   Genes: k141_277_8

394. Manganese (Mn+2) transport in via proton symport (periplasm)
   H+ [periplasm] + Manganese [periplasm] → H+ [cytosol] + Manganese [cytosol]
   Genes: k141_476_1 or (k141_548_4 and k141_548_5 and k141_946_2)

395. Protoheme transport via ABC system  periplasm to cytosol
   ATP [cytosol] + H2O [cytosol] + Protoheme [periplasm] → ADP [cytosol] + H+ [cytosol] + Protoheme [cytosol] + Phosphate [cytosol]
   Genes: k141_264_1 and k141_443_11 and k141_443_12 and k141_443_7

396. Protoheme transport via ABC system (periplasm), EC 3.6.3.41
   ATP [cytosol] + H2O [cytosol] + Protoheme [cytosol] → ADP [cytosol] + H+ [cytosol] + Protoheme [periplasm] + Phosphate [cytosol]
   Genes: (k141_1054_1 and k141_1054_2 and k141_506_2) or (k141_1054_2 and k141_1054_3 and k141_1054_4 and k141_506_1 and k141_506_2)

397. L-phenylalanine reversible transport via proton symport (periplasm)
   H+ [periplasm] + L-Phenylalanine [periplasm] → H+ [cytosol] + L-Phenylalanine [cytosol]
   Genes: k141_523_6 or k141_693_1 or k141_741_2 or k141_823_3

398. L-phenylalanine transport out (periplasm)
   L-Phenylalanine [cytosol] → L-Phenylalanine [periplasm]
   Genes: k141_823_3

399. L-serine reversible transport via proton symport (periplasm)
   H+ [periplasm] + L-Serine [periplasm] → H+ [cytosol] + L-Serine [cytosol]
   Genes: k141_1022_10 or k141_753_2

400. L-serine export via facilitated transport
   L-Serine [cytosol] → L-Serine [periplasm]
   Genes: k141_783_11

401. L-serine via sodium symport (periplasm)
   Sodium [periplasm] + L-Serine [periplasm] → Sodium [cytosol] + L-Serine [cytosol]
   Genes: k141_896_1

402. Spermidine transport via ABC system (periplasm), EC 3.6.3.31
   ATP [cytosol] + H2O [cytosol] + Spermidine [periplasm] → ADP [cytosol] + H+ [cytosol] + Phosphate [cytosol] + Spermidine [cytosol]
   Genes: (k141_1106_6 and k141_777_2) or (k141_861_4 and k141_861_5) or (k141_861_2 and k141_861_4 and k141_861_5) or (k141_777_2 and k141_777_3 and k141_777_4 and k141_777_5) or (k141_861_2 and k141_861_3 and k141_861_4 and k141_861_5)

403. Spermidine transport out via proton antiport (periplasm)
   H+ [periplasm] + Spermidine [cytosol] → H+ [cytosol] + Spermidine [periplasm]
   Genes: k141_395_4 and k141_395_5

404. L-threonine transport via ABC system (periplasm)
   ATP [cytosol] + H2O [cytosol] + L-Threonine [periplasm] → ADP [cytosol] + H+ [cytosol] + Phosphate [cytosol] + L-Threonine [cytosol]
   Genes: (k141_799_10 and k141_799_11 and k141_799_5 and k141_799_8 and k141_799_9) or (k141_799_10 and k141_799_11 and k141_799_7 and k141_799_8 and k141_799_9)

405. L-threonine efflux transport via proton antiport (periplasm)
   H+ [periplasm] + L-Threonine [cytosol] → H+ [cytosol] + L-Threonine [periplasm]
   Genes: k141_414_22 or k141_973_5

406. L-threonine reversible transport via proton symport (periplasm)
   H+ [periplasm] + L-Threonine [periplasm] → H+ [cytosol] + L-Threonine [cytosol]
   Genes: k141_1022_10

407. L-threonine  via sodium symport (periplasm)
   Sodium [periplasm] + L-Threonine [periplasm] → Sodium [cytosol] + L-Threonine [cytosol]
   Genes: k141_896_1

408. L-tryptophan reversible transport via proton symport (periplasm)
   H+ [periplasm] + L-Tryptophan [periplasm] → H+ [cytosol] + L-Tryptophan [cytosol]
   Genes: k141_353_2 or k141_675_37 or k141_693_1 or k141_741_2 or k141_823_3

409. L-tryptophan transport out (periplasm)
   L-Tryptophan [cytosol] → L-Tryptophan [periplasm]
   Genes: k141_823_3

410. L-tyrosine reversible transport via proton symport (periplasm)
   H+ [periplasm] + L-Tyrosine [periplasm] → H+ [cytosol] + L-Tyrosine [cytosol]
   Genes: k141_484_2 or k141_523_6 or k141_693_1 or k141_741_2 or k141_823_3

411. L-tyrosine transport out (periplasm)
   L-Tyrosine [cytosol] → L-Tyrosine [periplasm]
   Genes: k141_823_3

412. L-valine transport via ABC system (periplasm)
   ATP [cytosol] + H2O [cytosol] + L-Valine [periplasm] → ADP [cytosol] + H+ [cytosol] + Phosphate [cytosol] + L-Valine [cytosol]
   Genes: (k141_171_1 and k141_171_2 and k141_171_3 and k141_171_4) or (k141_1068_189 and k141_1068_192 and k141_1068_512 and k141_799_10 and k141_799_5) or (k141_799_10 and k141_799_11 and k141_799_5 and k141_799_8 and k141_799_9) or (k141_799_10 and k141_799_11 and k141_799_7 and k141_799_8 and k141_799_9)

413. L-valine transport out via proton antiport (periplasm)
   H+ [periplasm] + L-Valine [cytosol] → H+ [cytosol] + L-Valine [periplasm]
   Genes: k141_966_36 or (k141_324_5 and k141_324_6)

414. L-valine reversible transport via proton symport (periplasm)
   H+ [periplasm] + L-Valine [periplasm] → H+ [cytosol] + L-Valine [cytosol]
   Genes: k141_884_7 or (k141_324_5 and k141_324_6)

Subsystem: Transport, Inner Membrane